One subsystem of Pseudomonas_aeruginosa_W91453_SEED_model (liaochen1988/Source_code_for_Pseudomonas_Metabolomics_Paper), a genome-scale metabolic model of Pseudomonas aeruginosa: 13 reactions and 8 genes.
The model file names no subsystems; reactions are grouped by the subsystem or pathway that their identifiers have in BiGG, VMH, KEGG or MetaCyc, so a group may be only a fragment of its pathway.

1. dimethyallyl diphosphate:NADP+ oxidoreductase, EC 1.17.1.2
   NADPH + H+ + 1-Hydroxy-2-methyl-2-butenyl 4-diphosphate -> H2O + NADP + DMAPP  (cytosol_0)
   Genes: fig|287.6639.peg.5660

2. Dimethylallyl-diphosphate:isopentenyl-diphosphate, EC 2.5.1.1
   Isopentenyldiphosphate + DMAPP -> PPi + H+ + Geranyldiphosphate  (cytosol_0)
   Genes: unknown genes and fig|287.6639.peg.961 and unknown gene

3. Geranyl-diphosphate:isopentenyl-diphosphate geranyltrans-transferase, EC 2.5.1.10
   Isopentenyldiphosphate + Geranyldiphosphate -> PPi + H+ + Farnesyldiphosphate  (cytosol_0)
   Genes: unknown genes and fig|287.6639.peg.961 and unknown gene) or fig|287.6639.peg.961

4. Undecaprenyl diphosphate synthase, EC 2.5.1.31
   8 Isopentenyldiphosphate + Farnesyldiphosphate <-> 8 PPi + 8 H+ + Bactoprenyl diphosphate  (cytosol_0)
   Genes: fig|287.6639.peg.1460

5. 2E 6E farnesyl diphosphate isopentenyl diphosphate farnesyltranstransferase adding 3 isopentenyl units, EC 2.5.1.83
   Farnesyldiphosphate + 3 Isopentenyldiphosphate -> 3 PPi + all-trans-Hexaprenyl diphosphate + 3 H+  (cytosol_0)
   Genes: unknown gene

6. 1-Deoxy-D-xylulose-5-phosphate isomeroreductase, EC 1.1.1.267
   NADP + 2-C-methyl-D-erythritol4-phosphate <-> NADPH + H+ + 1-deoxy-D-xylulose5-phosphate  (cytosol_0)
   Genes: fig|287.6639.peg.1462

7. 1-hydroxy-2-methyl-2-(E)-butenyl 4-diphosphate reductase (dmpp), EC 1.17.1.2
   NADH + H+ + 1-Hydroxy-2-methyl-2-butenyl 4-diphosphate -> H2O + NAD + DMAPP  (cytosol_0)
   Genes: fig|287.6639.peg.5660

8. ATP:(R)-mevalonate 5-phosphotransferase, EC 2.7.1.36
   ATP + Mevalonic acid <-> ADP + H+ + 5-phosphomevalonate  (cytosol_0)
   Genes: fig|287.6639.peg.3252

9. isopentenyl diphosphate NAD oxidoreductase, EC 1.17.1.2
   NADH + H+ + 1-Hydroxy-2-methyl-2-butenyl 4-diphosphate -> H2O + NAD + Isopentenyldiphosphate  (cytosol_0)
   Genes: fig|287.6639.peg.5660

10. CTP: 2-C-Methyl-D-erythritol 4-phosphate cytidylyltransferase, EC 2.7.7.60
   CTP + 2-C-methyl-D-erythritol4-phosphate <-> PPi + 4--cytidine5-diphospho-2-C-methyl-D-erythritol  (cytosol_0)
   Genes: fig|287.6639.peg.1479

11. ATP 4 Cytidine 5 diphospho 2 C methyl D erythritol 2 phosphotransferase, EC 2.7.1.148
   ATP + 4--cytidine5-diphospho-2-C-methyl-D-erythritol <-> ADP + H+ + 2-phospho-4--cytidine5-diphospho-2-C-methyl-D-erythritol  (cytosol_0)
   Genes: fig|287.6639.peg.5784

12. 2 Phospho 4 cytidine 5 diphospho 2 C methyl D erythritol CMP lyase cyclizing, EC 4.6.1.12
   2-phospho-4--cytidine5-diphospho-2-C-methyl-D-erythritol <-> CMP + 2-C-methyl-D-erythritol2-4-cyclodiphosphate  (cytosol_0)
   Genes: fig|287.6639.peg.1485

13. isopentenyl-diphosphate:NAD(P)+ oxidoreductase, EC 1.17.1.2
   NADPH + H+ + 1-Hydroxy-2-methyl-2-butenyl 4-diphosphate -> H2O + NADP + Isopentenyldiphosphate  (cytosol_0)
   Genes: fig|287.6639.peg.5660

Subsystem: Terpenoid backbone biosynthesis